Pathway: Sulfur metabolism - Brevibacterium sp. BDJS002
KEGG pathway breb00920
Organism: Brevibacterium sp. BDJS002 (Prokaryotes > Bacteria > Actinomycetota > Brevibacterium)
The steps and any description are KEGG's general ones. This genome's genes are matched to them by orthology.
Only part of this genome's gene assignments is listed here.
Class: Metabolism > Energy metabolism

[Cysteine biosynthesis, serine => cysteine (module M00021, complete in this genome)]
1. L-Serine => O-Acetyl-L-serine. L-Serine + Acetyl-CoA <=> O-Acetyl-L-serine + CoA (R00586, EC 2.3.1.30). Catalysed by serine O-acetyltransferase: cysE (PGC08_13555).
2. O-Acetyl-L-serine + Hydrogen sulfide => L-Cysteine. O-Acetyl-L-serine + Hydrogen sulfide <=> L-Cysteine + Acetate (R00897, EC 2.5.1.47). Catalysed by cysteine synthase: PGC08_01010, cysK (PGC08_13560).

[Further reactions]
* Sulfate <=> Adenylyl sulfate. ATP + Sulfate <=> Diphosphate + Adenylyl sulfate (R00529, EC 2.7.7.4). Catalysed by sulfate adenylyltransferase subunit 2: cysD (PGC08_06060).
* L-Homoserine => O-Succinyl-L-homoserine. Succinyl-CoA + L-Homoserine <=> CoA + O-Succinyl-L-homoserine (R01777, EC 2.3.1.46). Catalysed by homoserine O-acetyltransferase/O-succinyltransferase: PGC08_10580.
* Alkanesulfonate => Sulfite. Alkanesulfonate + Reduced FMN + Oxygen <=> Aldehyde + FMN + Sulfite + H2O (R07210, EC 1.14.14.5). Catalysed by FMN reductase: PGC08_13545.
* Methanesulfonic acid => Sulfite. Methanesulfonic acid + Reduced FMN + Oxygen <=> FMN + Sulfite + H2O + Formaldehyde (R10206, EC 1.14.14.34, 1.14.14.5). Catalysed by FMN reductase: PGC08_13545.

[Modules complete in this genome]
* Cysteine biosynthesis, serine => cysteine (M00021)
